Histidine metabolism in Micavibrio aeruginosavorus ARL-13
Subsystem of KBase model GCF_000226315.1, a genome-scale metabolic model of Micavibrio aeruginosavorus ARL-13. It holds 5 reactions and 1 gene.
The model file names no subsystems; reactions are grouped by the subsystem or pathway that their identifiers have in BiGG, VMH, KEGG or MetaCyc, so a group may be only a fragment of its pathway.

reaction | equation | compartment | EC | gene rule | PMID
Imidazole acetaldehyde:NAD+ oxidoreductase | H2O + NAD + Imidazole acetaldehyde -> NADH + 2 H+ + 4-Imidazoleacetate | cytosol | 1.2.1.3 | MICA_RS06970 | -
5-Formiminotetrahydrofolate:L-glutamate N-formiminotransferase | L-Glutamate + 5-Formiminotetrahydrofolate -> Tetrahydrofolate + N-Formimino-L-glutamate | cytosol | 2.1.2.5 | - | -
4-imidazolone-5-propanoate amidohydrolase | N-Formimino-L-glutamate -> H2O + H+ + 4-Imidazolone-5-propanoate | cytosol | 3.5.2.7 | - | -
4,5-Dihydro-4-oxo-5-imidazolepropanoate hydro-lyase | H+ + 4-Imidazolone-5-propanoate -> H2O + Urocanate | cytosol | 4.2.1.49 | - | -
L-histidine ammonia-lyase (urocanate-forming) | NH3 + Urocanate -> L-Histidine | cytosol | 4.3.1.3 | - | -